R_bromii_L263 (cumbof/muODE): sucrose degradation II (sucrose synthase)
Organism: an organism or community that the file does not name
12 reactions and 3 genes.

reaction | equation | compartment | EC | gene rule | PMID
ATP:D-fructose 6-phosphotransferase | ATP + D-Fructose => H+ + ADP + D-fructose-6-phosphate | cytosol | 2.7.1.1, 2.7.1.2 | NZ_DS480318_1_105 | -
D-glucose-6-phosphate aldose-ketose-isomerase | D-glucose-6-phosphate <=> D-fructose-6-phosphate | cytosol | 5.3.1.9 | NZ_DS480325_1_51 | -
beta-D-Glucose 6-phosphate ketol-isomerase | beta-D-Glucose 6-phosphate <=> D-fructose-6-phosphate | cytosol | 5.3.1.9 | NZ_DS480325_1_51 | -
alpha-D-Glucose 1-phosphate 1,6-phosphomutase | Glucose-1-phosphate <=> D-glucose-6-phosphate | cytosol | 5.4.2.2 | NZ_DS480311_1_42 | -
alpha-D-Glucose 6-phosphate ketol-isomerase | D-glucose-6-phosphate <=> beta-D-Glucose 6-phosphate | cytosol | 5.3.1.9 | NZ_DS480325_1_51 | -
alpha-D-glucose 1,6-phosphomutase | Glucose-1-phosphate <=> beta-D-Glucose 6-phosphate | cytosol | 5.4.2.2 | NZ_DS480311_1_42 | -
D-Ribose 1,5-phosphomutase | Ribose 1-phosphate <=> ribose-5-phosphate | cytosol | 5.4.2.2 | NZ_DS480311_1_42 | -
alpha-D-Hexose 1-phosphate 1,6-phosphomutase | alpha-D-Hexose 1-phosphate <=> alpha-D-Hexose 6-phosphate | cytosol | 5.4.2.2 | NZ_DS480311_1_42 | -
ATP:D-fructose 6-phosphotransferase | ATP + D-Fructose => H+ + ADP + 6-O-phosphonato-beta-D-fructofuranose | cytosol | 2.7.1.1, 2.7.1.2 | NZ_DS480318_1_105 | -
alpha-D-Glucose 6-phosphate ketol-isomerase | 6-O-phosphonato-alpha-D-glucopyranose <=> 6-O-phosphonato-beta-D-fructofuranose | cytosol | 5.3.1.9 | NZ_DS480325_1_51 | -
D-Ribose 1,5-phosphomutase | Ribose 1-phosphate <=> alpha-D-Ribose 5-phosphate | cytosol | 5.4.2.2 | NZ_DS480311_1_42 | -
ATP:D-fructose 6-phosphotransferase | ATP + FRUCTOSE => H+ + ADP + 6-O-phosphonato-beta-D-fructofuranose | cytosol | 2.7.1.1, 2.7.1.2 | NZ_DS480318_1_105 | -

Genes: NZ_DS480318_1_105, NZ_DS480325_1_51, NZ_DS480311_1_42